One subsystem of 784.27 (emmamglass/PATHGENN), a genome-scale metabolic model of Orientia tsutsugamushi: 6 reactions and 5 genes.
The model file names no subsystems; reactions are grouped by the subsystem or pathway that their identifiers have in BiGG, VMH, KEGG or MetaCyc, so a group may be only a fragment of its pathway.
Identifiers like ott:OTT_1873 are KEGG genes, often of other species, which seem to stand in for this genome's matching genes.

reaction | equation | compartment | EC | gene rule | PMID
Udp-N-Acetylmuramoyl-L-Alanyl-D-Glutamyl-L-Lysine:Alanyl-D-Alanine Ligase (Adp-Forming) | UDP-N-acetylmuramoyl-L-alanyl-D-glutamyl-L-lysine + ATP + Ala-Ala <=> UDP-N-acetylmuramoyl-L-alanyl-D-glutamyl-L-lysyl-D-alanyl-D-alanine + ADP + Phosphate + H+ | cytosol | 6.3.2.10 | ott:OTT_1873 or slac:SKTS_14590 | -
Undecaprenyl-diphosphate phosphohydrolase | Bactoprenyl diphosphate + H2O => Phosphate + 2 H+ + Undecaprenylphosphate | cytosol | 3.6.1.27 | ppq:PPSQR21_022800 | -
Udpmurac(Oyl-L-Ala-D-Gamma-Glu-L-Lys-D-Ala-D-Ala):Undecaprenyl-Phosphate Phospho-N-Acetylmuramoyl-Pentapeptide-Transferase | Undecaprenylphosphate + UDPMurAc(oyl-L-Ala-D-gamma-Glu-L-Lys-D-Ala-D-Ala) <=> MurAc(oyl-L-Ala-D-gamma-Glu-L-Lys-D-Ala-D-Ala)-diphospho- undecaprenol + UMP | cytosol | 2.7.8.13 | ott:OTT_1872 | -
Udp-N-Acetylmuramoyl-L-Alanyl-Gamma-D-Glutamyl-Meso-2,6-Diaminopimeloyl-D-Alanyl-D-Alanine:Undecaprenyl-Phosphate Phospho-N-Acetylmuramoyl-Pentapeptide-Transferase | Undecaprenylphosphate + UDP-N-acetylmuramoyl-L-alanyl-D-glutamyl-6-carboxy-L-lysyl-D-alanyl- D-alanine <=> UMP + Undecaprenyl-diphospho-N-acetylmuramoyl-L-alanyl-D-glutamyl-meso-2-6-diaminopimeloyl-D-alanyl-D-alanine | cytosol | 2.7.8.13 | ott:OTT_1872 | -
Udp-N-Acetyl-D-Glucosamine:Undecaprenyl-Diphospho-N-Acetylmuramoyl-L-Alanyl-Gamma-D-Glutamyl-Meso-2,6-Diaminopimeloyl-D-Alanyl-D-Alanine 4-Beta-N-Acetylglucosaminlytransferase | Undecaprenyl-diphospho-N-acetylmuramoyl-L-alanyl-D-glutamyl-meso-2-6-diaminopimeloyl-D-alanyl-D-alanine + UDP-N-acetylglucosamine <=> Undecaprenyl-diphospho-N-acetylmuramoyl--N-acetylglucosamine-L-ala-D-glu-meso-2-6-diaminopimeloyl-D-ala-D-ala + UDP | cytosol | 2.4.1.227 | ott:OTT_0675 | -
Udp-N-Acetyl-D-Glucosamine:N-Acetyl-Alpha-D-Muramyl(Oyl-L-Ala-Gamma-D-Glu-L-Lys-D-Ala-D-Ala)-Diphosphoundecaprenol 4-Beta-N-Acetylglucosaminlytransferase | MurAc(oyl-L-Ala-D-gamma-Glu-L-Lys-D-Ala-D-Ala)-diphospho- undecaprenol + UDP-N-acetylglucosamine <=> Undecaprenyl-diphospho-N-acetylmuramoyl-(N-acetylglucosamine)-L-alanyl-gamma-D-glutamyl-L-lysyl-D-alanyl-D-alanine + UDP | cytosol | 2.4.1.227 | ott:OTT_0675 | -

Genes: ott:OTT_1873, slac:SKTS_14590, ott:OTT_0675, ott:OTT_1872, ppq:PPSQR21_022800

Subsystem: Peptidoglycan biosynthesis